One subsystem of bin35.mdl (vicru93/Community-scale-metabolic-modelling-in-AD), a genome-scale metabolic model of an organism or community that the file does not name: 3 reactions and 8 genes.
The model file names no subsystems; reactions are grouped by the subsystem or pathway that their identifiers have in BiGG, VMH, KEGG or MetaCyc, so a group may be only a fragment of its pathway.

1. ATP:5-dehydro-2-deoxy-D-gluconate 6-phosphotransferase, EC 2.7.1.92
   ATP + 5-Dehydro-2-deoxy-D-gluconate => ADP + H+ + DKHP  (cytosol)
   Genes: bin35.fa_assembly.RAST.CDS.976_mRNA and bin35.fa_assembly.RAST.CDS.976

2. 5-Deoxy-glucuranate isomerase, EC 5.3.1.-
   5-Deoxy glucuronic acid <=> DKH  (cytosol)
   Genes: (bin35.fa_assembly.RAST.CDS.975_mRNA and bin35.fa_assembly.RAST.CDS.975) or bin35.fa_assembly.RAST.CDS.975

3. 2,4,6/3,5-Pentahydroxycyclohexanone hydro-lyase, EC 4.2.1.44
   2-Inosose => H2O + DKDI  (cytosol)
   Genes: bin35.fa_assembly.RAST.CDS.290 and bin35.fa_assembly.RAST.CDS.973 and bin35.fa_assembly.RAST.CDS.290_mRNA and bin35.fa_assembly.RAST.CDS.973_mRNA

Subsystem: Inositol phosphate metabolism